AGORA2 Bacillus cereus m1293: Phenylpropanoid biosynthesis
Organism: Bacillus cereus m1293
4 reactions and 2 genes.

1. Coniferyl aldehyde:NADP oxidoreductase (CALDHOR)
   Coniferaldehyde + H2O + NADP+ <=> Ferulate + 2 H+ + NADPH  (cytosol)
   Genes: WP_000547851.1 or BCERE0001_RS21140

2. Coniferyl aldehyde:NAD oxidoreductase (CALDOR)
   Coniferaldehyde + H2O + NAD+ <=> Ferulate + 2 H+ + NADH  (cytosol)
   Genes: BCERE0001_RS21140 or WP_000547851.1

3. sinapoyl aldehyde:NADP oxidoreductase (SALDOR)
   H2O + NADP+ + Sinapaldehyde <=> 2 H+ + NADPH + Sinapate  (cytosol)
   Genes: WP_000547851.1 or BCERE0001_RS21140

4. sinapoyl aldehyde:NAD oxidoreductase (SPLALDOR)
   H2O + NAD+ + Sinapaldehyde <=> 2 H+ + NADH + Sinapate  (cytosol)
   Genes: BCERE0001_RS21140 or WP_000547851.1

Genes: WP_000547851.1, BCERE0001_RS21140